A KEGG organism pathway
Organism: Francisella philomiragia O#319-067 (Prokaryotes > Bacteria > other Gammaproteobacteria > Francisella)
Genes are placed on KEGG's reference pathway by orthology. The organism may not use every step.

Reaction sequence 1 (genes listed for only part of it):
(1) GTP => Formamidopyrimidine nucleoside triphosphate. GTP + H2O <=> Formamidopyrimidine nucleoside triphosphate (R00428, EC 3.5.4.16). Catalysed by GTP cyclohydrolase IA: KU46_1511.
(2) Formamidopyrimidine nucleoside triphosphate => 2,5-Diaminopyrimidine nucleoside triphosphate. Formamidopyrimidine nucleoside triphosphate + H2O <=> 2,5-Diaminopyrimidine nucleoside triphosphate + Formate (R05046, EC 3.5.4.16). Catalysed by GTP cyclohydrolase IA: KU46_1511.
(3) 2,5-Diaminopyrimidine nucleoside triphosphate <=> 2,5-Diamino-6-(5'-triphosphoryl-3',4'-trihydroxy-2'-oxopentyl)-amino-4-oxopyrimidine (R05048, EC 3.5.4.16). Catalysed by GTP cyclohydrolase IA: KU46_1511.
(4) 2,5-Diamino-6-(5'-triphosphoryl-3',4'-trihydroxy-2'-oxopentyl)-amino-4-oxopyrimidine => 7,8-Dihydroneopterin 3'-triphosphate. 7,8-Dihydroneopterin 3'-triphosphate + H2O <=> 2,5-Diamino-6-(5'-triphosphoryl-3',4'-trihydroxy-2'-oxopentyl)-amino-4-oxopyrimidine (R04639, EC 3.5.4.16). Catalysed by GTP cyclohydrolase IA: KU46_1511.
(5) 7,8-Dihydroneopterin 3'-triphosphate => Dihydroneopterin phosphate. Reaction R04638. No gene is listed for this step.
(6) Dihydroneopterin phosphate => 7,8-Dihydroneopterin. Reaction R04621. No gene is listed for this step.
(7) 7,8-Dihydroneopterin => 6-(Hydroxymethyl)-7,8-dihydropterin. 7,8-Dihydroneopterin <=> Glycolaldehyde + 6-(Hydroxymethyl)-7,8-dihydropterin (R03504, EC 4.1.2.25). Catalysed by 7,8-dihydroneopterin aldolase/epimerase/oxygenase: KU46_1501.
(8) 6-(Hydroxymethyl)-7,8-dihydropterin => 6-Hydroxymethyl-7,8-dihydropterin diphosphate. ATP + 6-(Hydroxymethyl)-7,8-dihydropterin <=> AMP + 6-Hydroxymethyl-7,8-dihydropterin diphosphate (R03503, EC 2.7.6.3). Catalysed by 2-amino-4-hydroxy-6-hydroxymethyldihydropteridine diphosphokinase / dihydropteroate synthase: folK (KU46_1500).
(9) From the product of step 7: 6-(Hydroxymethyl)-7,8-dihydropterin => Dihydropteroate. 6-(Hydroxymethyl)-7,8-dihydropterin + 4-Aminobenzoate <=> Dihydropteroate + H2O (R03066, EC 2.5.1.15). Catalysed by 2-amino-4-hydroxy-6-hydroxymethyldihydropteridine diphosphokinase / dihydropteroate synthase: folK.
(10) From the product of step 8: 6-Hydroxymethyl-7,8-dihydropterin diphosphate => Dihydropteroate. 6-Hydroxymethyl-7,8-dihydropterin diphosphate + 4-Aminobenzoate <=> Diphosphate + Dihydropteroate (R03067, EC 2.5.1.15). Catalysed by 2-amino-4-hydroxy-6-hydroxymethyldihydropteridine diphosphokinase / dihydropteroate synthase: folK.
(11) Dihydropteroate => Dihydrofolate. ATP + Dihydropteroate + L-Glutamate <=> ADP + Orthophosphate + Dihydrofolate (R02237, EC 6.3.2.12, 6.3.2.17). Catalysed by dihydrofolate synthase / folylpolyglutamate synthase: folC (KU46_808).
(12) Dihydrofolate <=> Tetrahydrofolate. Tetrahydrofolate + NAD+ <=> Dihydrofolate + NADH + H+ (R00936, EC 1.5.1.3). Catalysed by dihydrofolate reductase: dfrA (KU46_753). Alternatively: Tetrahydrofolate + NADP+ <=> Dihydrofolate + NADPH + H+ (R00939, EC 1.5.1.3). Catalysed by dihydrofolate reductase: dfrA.

Further reactions:
  GTP => 2,5-Diamino-6-(5-phospho-D-ribosylamino)pyrimidin-4(3H)-one. GTP + 4 H2O <=> Formate + 2,5-Diamino-6-(5-phospho-D-ribosylamino)pyrimidin-4(3H)-one + 2 Orthophosphate (R00425, EC 3.5.4.25). Catalysed by 3,4-dihydroxy 2-butanone 4-phosphate synthase / GTP cyclohydrolase II: ribB (KU46_631).
  7,8-Dihydroneopterin => 7,8-Dihydroxanthopterin. 7,8-Dihydroneopterin + Oxygen <=> 7,8-Dihydroxanthopterin + Formate + Glycolaldehyde (R11037, EC 1.13.11.81). Catalysed by 7,8-dihydroneopterin aldolase/epimerase/oxygenase: KU46_1501.
  7,8-Dihydroneopterin <=> 7,8-Dihydromonapterin (R11073, EC 5.1.99.8). Catalysed by 7,8-dihydroneopterin aldolase/epimerase/oxygenase: KU46_1501.
  Dihydrofolate <=> Folate. Dihydrofolate + NAD+ <=> Folate + NADH + H+ (R02235, EC 1.5.1.3). Catalysed by dihydrofolate reductase: dfrA.
  Folate => Tetrahydrofolate. Tetrahydrofolate + 2 NAD+ <=> Folate + 2 NADH + 2 H+ (R00937, EC 1.5.1.3). Catalysed by dihydrofolate reductase: dfrA.
  Tetrahydrofolate <=> THF-L-glutamate. ATP + Tetrahydrofolate + L-Glutamate <=> ADP + Orthophosphate + THF-L-glutamate (R00942, EC 6.3.2.17). Catalysed by dihydrofolate synthase / folylpolyglutamate synthase: folC.
  Folate => Tetrahydrofolate. Tetrahydrofolate + 2 NADP+ <=> Folate + 2 NADPH + 2 H+ (R00940, EC 1.5.1.3). Catalysed by dihydrofolate reductase: dfrA.
  Dihydrofolate <=> Folate. Dihydrofolate + NADP+ <=> Folate + NADPH + H+ (R02236, EC 1.5.1.3). Catalysed by dihydrofolate reductase: dfrA.
  7,8-Dihydrobiopterin => Tetrahydrobiopterin. Tetrahydrobiopterin + NADP+ <=> 7,8-Dihydrobiopterin + NADPH + H+ (R11765, EC 1.5.1.3). Catalysed by dihydrofolate reductase: dfrA.
  Chorismate => 4-Amino-4-deoxychorismate. Chorismate + L-Glutamine <=> 4-Amino-4-deoxychorismate + L-Glutamate (R01716, EC 2.6.1.85). Catalysed by para-aminobenzoate synthetase / 4-amino-4-deoxychorismate lyase: pabB (KU46_1503).
  4-Amino-4-deoxychorismate => 4-Aminobenzoate. 4-Amino-4-deoxychorismate <=> 4-Aminobenzoate + Pyruvate (R05553, EC 4.1.3.38). Catalysed by para-aminobenzoate synthetase / 4-amino-4-deoxychorismate lyase: pabB.
  THF-polyglutamate <=> THF-polyglutamate. ATP + THF-polyglutamate(n) + L-Glutamate <=> ADP + Orthophosphate + THF-polyglutamate(n+1) (R04241, EC 6.3.2.17). Catalysed by dihydrofolate synthase / folylpolyglutamate synthase: folC.

Name of this pathway: Folate biosynthesis - Francisella philomiragia O#319-067
KEGG pathway fpx00790
Class: Metabolism > Metabolism of cofactors and vitamins
